EMBL GEMs Colwellia psychrerythraea GAB14E: genome-scale metabolic model of Colwellia psychrerythraea GAB14E
Built automatically with CarveMe from the RefSeq genome (Machado et al. 2018, PMID 30192979).

The model has 1614 reactions, 1146 metabolites and 790 genes. Metabolites by compartment: cytosol 808, periplasm 189, extracellular space 149.
The model file names no subsystems; reactions are grouped by the subsystem or pathway that their identifiers have in BiGG, VMH, KEGG or MetaCyc, so a group may be only a fragment of its pathway.

Subsystems (reactions, genes):
- Glycerophospholipid metabolism: 193, 21
- Exchange and demand reactions: 151, 0
- Cofactor and Prosthetic Group Biosynthesis: 147, 133
- Transport, Inner Membrane: 111, 31
- Cell Envelope Biosynthesis: 108, 39
- Nucleotide Salvage Pathway: 99, 68
- Transport, Outer Membrane Porin: 59, 5
- Alternate Carbon Metabolism: 57, 48
- Membrane Lipid Metabolism: 57, 32
- Transport: 50, 35
- Arginine and proline metabolism: 36, 36
- Inorganic Ion Transport and Metabolism: 32, 29
- Transport, extracellular: 31, 24
- Transport, Outer Membrane: 28, 21
- Murein Recycling: 27, 18
- Purine and Pyrimidine Biosynthesis: 22, 22
- Valine, leucine, and isoleucine metabolism: 21, 20
- Tyrosine, Tryptophan, and Phenylalanine Metabolism: 21, 24
- Lipopolysaccharide Biosynthesis / Recycling: 20, 19
- Methionine Metabolism: 18, 14
- Histidine metabolism: 16, 16
- Reactions with no subsystem: 14, 10
- Cysteine Metabolism: 13, 28
- Threonine and Lysine Metabolism: 13, 20
- Oxidative Phosphorylation: 13, 26
- Glycolysis / Gluconeogenesis: 13, 20
- Citric Acid Cycle: 11, 18
- Murein Biosynthesis: 11, 7
- PHAs Metabolism: 10, 1
- Glycine and Serine Metabolism: 10, 11
- Pentose phosphate pathway: 10, 9
- Pyruvate metabolism: 9, 9
- Folate Metabolism: 9, 11
- Amino acids and related molecules: 9, 5
- Alanine and Aspartate Metabolism: 8, 11
- Nitrogen metabolism: 7, 10
- Valine, leucine and isoleucine degradation: 7, 5
- 4 hydroxyphenylacetate catabolism: 6, 1
- Lysine metabolism: 6, 8
- Glutamate metabolism: 6, 9
- Anaplerotic Reactions: 6, 7
- Carbohydrates and related molecules: 5, 4
- Lipids: 5, 1
- Aromatic Compound degradation: 5, 2
- NAD Metabolism: 5, 2
- Aromatic Compounds Degradation, B Ketoadipate pathway: 4, 2
- Amino Acid Metabolism: 4, 4
- Sulfur metabolism: 4, 4
- Methylglyoxal Metabolism: 4, 5
- Fatty Acid Metabolism: 4, 4
- Fatty Acid Degradation: 3, 3
- Glycerolipid metabolism: 3, 3
- Nucleotides: 3, 3
- Fatty acid activation: 3, 2
- Glycine, serine, alanine, and threonine metabolism: 3, 2
- Aromatic Acid Breakdown: 2, 1
- Vitamins and Cofactor Biosynthesis: 2, 1
- Propanoate metabolism: 2, 2
- TCA cycle: 2, 0
- Alternate Carbon and Nitrogen source, Amines and Polyamines Metabolism: 2, 1
- Starch and sucrose metabolism: 2, 3
- Nucleotide Metabolism: 2, 2
- Riboflavin metabolism: 2, 4
- Fructose and mannose metabolism: 2, 1
- Glyoxylate Metabolism: 2, 1
- Biomass and maintenance functions: 2, 4
- Gluconeogenesis: 2, 2
- Phenylalanine metabolism: 2, 1
- Xylan Metabolism: 2, 1
- Urea cycle and metabolism of amino groups: 1, 2
- Coenzymes and prosthetic groups: 1, 0
- IMP Biosynthesis: 1, 1
- Cellulose Metabolism: 1, 1
- Other Amino Acid Metabolism: 1, 1
- Other function: 1, 1
- Pyrimidine metabolism: 1, 1
- Tetrahydrobiopterin: 1, 1
- Methane metabolism: 1, 2
- Energy Metabolism: 1, 0
- Photosynthesis: 1, 0
- Glyoxylate and dicarboxylate metabolism: 1, 2
- Calvin cycle/Pentose phosphate pathway: 1, 1
- Glutathione metabolism: 1, 1
- Butanoate metabolism: 1, 1
- Tyrosine metabolism: 1, 1
- Terpenoid backbone biosynthesis: 1, 1
- Citrate cycle (TCA cycle): 1, 1
- Channel-type facilitator: 1, 5
- Polyprenyl Metabolism: 1, 1
- Wood Ljungadhl Pathway: 1, 0
- Other: 1, 0
- Nitrite metabolism: 1, 1
- Central Metabolism: 1, 4
- Homogentisate Pathway: 1, 1
- Vitamin B6 metabolism: 1, 1
- Pyridoxine Metabolism: 1, 1
- Secondary transporters: 1, 1
- Glycine, serine and threonine metabolism: 1, 1
- Oxidoreduction of electron transfer metabolites: 1, 1
- SUCC transport: 1, 1
- SUC transport: 1, 0
- Cofactor and Prosthetic Group Metabolism: 1, 6
- Tryptophan metabolism: 1, 3
- Aminosugar metabolism: 1, 1
- Nucleotides and nucleic acids: 1, 0

Biomass reaction Biomass reaction: 0.000215957 10-Formyltetrahydrofolate + 0.497466 L-Alanine + 0.000215957 S-Adenosyl-L-methionine + 0.286451 L-Arginine + 0.233442 L-Asparagine + 0.233442 L-Aspartate + 52.4155 ATP + 0.00504062 Calcium + 0.00504062 Chloride + 0.000557809 Coenzyme A + 9.68419e-05 Co2+ + 0.129292 CTP + 0.000686609 Cu2+ + 0.0886878 L-Cysteine + 0.0253397 DATP + 0.0261638 DCTP + 0.0261638 DGTP + 0.0253397 DTTP + 0.000215957 Flavin adenine dinucleotide oxidized + 0.00650293 Fe2+ + 0.00756142 Fe3+ + 0.254849 L-Glutamine + 0.254849 L-Glutamate + 0.59329 Glycine + 0.208303 GTP + 47.0666 H2O + 0.0917461 L-Histidine + 0.281354 L-Isoleucine + 0.189029 Potassium + 0.436303 L-Leucine + 0.332324 L-Lysine + 0.148832 L-Methionine + 0.00840103 Magnesium + 0.000215957 5,10-Methylenetetrahydrofolate + 0.000669178 Mn2+ + 9.68419e-05 Menaquinol 8 + 0.00177318 Nicotinamide adenine dinucleotide + 0.000432883 Nicotinamide adenine dinucleotide phosphate + 0.179414 L-Phenylalanine + 0.214074 L-Proline + 0.000215957 Pyridoxal 5'-phosphate + 0.000215957 Riboflavin + 0.208977 L-Serine + 0.004201 Sulfate + 0.000215957 5,6,7,8-Tetrahydrofolate + 0.000215957 Thiamine diphosphate + 0.245675 L-Threonine + 0.0550478 L-Tryptophan + 0.133541 L-Tyrosine + 0.0968419 Undecaprenyl-diphospho-N-acetylmuramoyl-(N-acetylglucosamine)-L-ala-D-glu-meso-2,6-diaminopimeloyl-D-ala-D-ala + 0.139553 UTP + 0.409798 L-Valine + 0.000330231 Zinc => 52.2462 ADP + 52.2462 H+ + 52.242 Phosphate + 0.749462 Diphosphate